iCB925 (desmondlun/MOST): Glycerolipid metabolism
Organism: an organism or community that the file does not name
7 reactions and 9 genes.

- glyc + nad → glyald + h + nadh in the cytoplasm. Alcohol dehydrogenase (glycerol) (EC 1.1.1.1), encoded by Cbei_4552 or Cbei_4933.
- glyald + h2o + nad → glyc-R + 2 h + nadh in the cytoplasm. GLYCDH, encoded by Cbei_0727 or Cbei_1953.
- glyc + nadp → glyald + h + nadph in the cytoplasm. Alcohol dehydrogenase  glycerol  NADP (EC 1.1.1.2, 1.1.1.21, 1.1.1.372), encoded by Cbei_0544.
- glyc + nad → dha + h + nadh in the cytoplasm. Glycerol dehydrogenase (EC 1.1.1.6), encoded by Cbei_2753.
- atp + dha → adp + dhap + h in the cytoplasm. Dihydroxyacetone kinase (EC 2.7.1.29), encoded by Cbei_2148.
- atp + glyc → adp + glyc3p + h in the cytoplasm. Glycerol kinase (EC 2.7.1.30), encoded by Cbei_4509.
- 3g12dgr_CB + udpg → dgdcg_CB + h + udp in the cytoplasm. UDPG3g12dgrGT_CB, encoded by Cbei_0400.